One subsystem of NT5045 (franciscozorrilla/melanie_screen_GEMs), a genome-scale metabolic model of an organism or community that the file does not name: 7 reactions and 1 gene.
The model file names no subsystems; reactions are grouped by the subsystem or pathway that their identifiers have in BiGG, VMH, KEGG or MetaCyc, so a group may be only a fragment of its pathway.

1. Adenosine 5'-phosphosulfate reductase;, EC 1.8.4.10
   Adenosine 5'-phosphosulfate + Reduced thioredoxin => AMP + 2 H+ + Sulfite + Oxidized thioredoxin  (cytosol)

2. Sulfite reductase (ferredoxin dependent)
   8 H+ + Sulfite + 3 Ferredoxin (reduced form 4:2) => 3 H2O + Hydrogen sulfide + 3 Ferredoxin (oxidized form 4:2)  (cytosol)
   Genes: NZ_NNSR01000069_1_79

3. Thiosulfate Reductase, EC 2.8.1.3
   2 Reduced glutathione + Thiosulfate <=> Oxidized glutathione + Hydrogen sulfide + Sulfite  (cytosol)

4. Sulfite reductase (NADPH2), EC 1.8.1.2
   5 H+ + 3 NADPH + Sulfite => 3 H2O + Hydrogen sulfide + 3 NADP+  (cytosol)
   Genes: NZ_NNSR01000069_1_79

5. FMNH2 dependent monooxygenase
   Reduced FMN + O2 + Taurine => Aminoacetaldehyde + FMN + H+ + H2O + Sulfite  (cytosol)

6. Aminoacetaldehyde oxidation
   Aminoacetaldehyde + H2O + NAD+ => Glycine + 2 H+ + NADH  (cytosol)

7. Metanesulfonate reductase  NADPH2, EC 1.8.2.2
   3 H2O + 3 NADP+ + Methanethiol <=> 4 H+ + Methanesulfonate + 3 NADPH  (cytosol)

Subsystem: Sulfur metabolism